sporopollenin precursors biosynthesis in Phenylobacterium zucineum
Subsystem of Phenylobacterium-zucineum (paromita98/RECONSTRUCTION-OF-GENOME-SCALE-METABOLIC-MODEL), a genome-scale metabolic model of Phenylobacterium zucineum. It holds 47 reactions and 2 genes.

reaction | equation | compartment | EC | gene rule | PMID
Butanoate:CoA ligase (AMP-forming) | ATP + CoA + Butyrate => H+ + AMP + PPi + Butyryl-CoA | cytosol | 6.2.1.2, 6.2.1.3 | NC_011144_1_2306862_2308418 or NC_011144_1_2389180_2390715 | -
FACOAL140(ISO) | ATP + CoA + fa1 => AMP + PPi + fa1coa | cytosol | 6.2.1.2, 6.2.1.3 | NC_011144_1_2306862_2308418 or NC_011144_1_2389180_2390715 | -
FACOAL150(anteiso) | ATP + CoA + fa4 => AMP + PPi + fa4coa | cytosol | 6.2.1.2, 6.2.1.3 | NC_011144_1_2306862_2308418 or NC_011144_1_2389180_2390715 | -
FACOAL150(ISO) | ATP + CoA + fa3 => AMP + PPi + fa3coa | cytosol | 6.2.1.2, 6.2.1.3 | NC_011144_1_2306862_2308418 or NC_011144_1_2389180_2390715 | -
FACOAL160(ISO) | ATP + CoA + fa6 => AMP + PPi + fa6coa | cytosol | 6.2.1.2, 6.2.1.3 | NC_011144_1_2306862_2308418 or NC_011144_1_2389180_2390715 | -
FACOAL170(anteiso) | ATP + CoA + fa12 => AMP + PPi + fa12coa | cytosol | 6.2.1.2, 6.2.1.3 | NC_011144_1_2306862_2308418 or NC_011144_1_2389180_2390715 | -
FACOAL170(ISO) | ATP + CoA + fa11 => AMP + PPi + fa11coa | cytosol | 6.2.1.2, 6.2.1.3 | NC_011144_1_2306862_2308418 or NC_011144_1_2389180_2390715 | -
fatty-acid-CoA ligase (decanoate transport via vectoral Co-A coupling) | ATP [cytosol] + CoA [cytosol] + H+ [extracellular space] + Decanoate [extracellular space] => 2 H+ [cytosol] + AMP [cytosol] + PPi [cytosol] + Decanoyl-CoA [cytosol] | several | 6.2.1.2, 6.2.1.3 | NC_011144_1_2306862_2308418 or NC_011144_1_2389180_2390715 | -
decanoyl-CoA hydrolase | H2O + Decanoyl-CoA => H+ + CoA + Decanoate | cytosol | 3.1.2.2 | - | -
fatty-acid--CoA ligase (decanoate), peroxisomal | ATP + CoA + Decanoate => H+ + AMP + PPi + Decanoyl-CoA | cytosol | 6.2.1.2, 6.2.1.3 | NC_011144_1_2306862_2308418 or NC_011144_1_2389180_2390715 | -
fatty-acid-CoA ligase (dodecanoate transport via vectoral Co-A coupling) | ATP [cytosol] + CoA [cytosol] + H+ [extracellular space] + ddca [extracellular space] => 2 H+ [cytosol] + AMP [cytosol] + PPi [cytosol] + Lauroyl-CoA [cytosol] | several | 6.2.1.2, 6.2.1.3 | NC_011144_1_2306862_2308418 or NC_011144_1_2389180_2390715 | -
lauroyl-CoA hydrolase | H2O + Lauroyl-CoA => H+ + CoA + ddca | cytosol | 3.1.2.2 | - | -
acyl-coenzyme A ligase | ATP + CoA + ddca => H+ + AMP + PPi + Lauroyl-CoA | cytosol | 6.2.1.2, 6.2.1.3 | NC_011144_1_2306862_2308418 or NC_011144_1_2389180_2390715 | -
fatty-acid-CoA ligase (tetradecanoate transport via vectoral Co-A coupling) | ATP [cytosol] + CoA [cytosol] + H+ [extracellular space] + Myristic acid [extracellular space] => 2 H+ [cytosol] + AMP [cytosol] + PPi [cytosol] + Myristoyl-CoA [cytosol] | several | 6.2.1.2, 6.2.1.3 | NC_011144_1_2306862_2308418 or NC_011144_1_2389180_2390715 | -
myristoyl-CoA hydrolase | H2O + Myristoyl-CoA => H+ + CoA + Myristic acid | cytosol | 3.1.2.2 | - | -
acyl-coenzyme A ligase | ATP + CoA + Myristic acid => H+ + AMP + PPi + Myristoyl-CoA | cytosol | 6.2.1.2, 6.2.1.3 | NC_011144_1_2306862_2308418 or NC_011144_1_2389180_2390715 | -
fatty-acid-CoA ligase (tetradecenoate transport via vectoral Co-A coupling) | ATP [cytosol] + CoA [cytosol] + H+ [extracellular space] + tetradecenoate [extracellular space] => H+ [cytosol] + AMP [cytosol] + PPi [cytosol] + Tetradecenoyl-CoA [cytosol] | several | 6.2.1.2, 6.2.1.3 | NC_011144_1_2306862_2308418 or NC_011144_1_2389180_2390715 | -
fatty-acid-CoA ligase (hexadecanoate transport via vectoral Co-A coupling) | ATP [cytosol] + CoA [cytosol] + H+ [extracellular space] + Palmitate [extracellular space] => 2 H+ [cytosol] + AMP [cytosol] + PPi [cytosol] + Palmitoyl-CoA [cytosol] | several | 6.2.1.2, 6.2.1.3 | NC_011144_1_2306862_2308418 or NC_011144_1_2389180_2390715 | -
Palmitoyl-CoA hydrolase | H2O + Palmitoyl-CoA => H+ + CoA + Palmitate | cytosol | 3.1.2.2 | - | -
Palmitate:CoA ligase (AMP-forming) | ATP + CoA + Palmitate => H+ + AMP + PPi + Palmitoyl-CoA | cytosol | 6.2.1.2, 6.2.1.3 | NC_011144_1_2306862_2308418 or NC_011144_1_2389180_2390715 | -
fatty-acid-CoA ligase (hexadecenoate transport via vectoral Co-A coupling) | ATP [cytosol] + CoA [cytosol] + H+ [extracellular space] + hexadecenoate [extracellular space] => H+ [cytosol] + AMP [cytosol] + PPi [cytosol] + Hexadecenoyl-CoA [cytosol] | several | 6.2.1.2, 6.2.1.3 | NC_011144_1_2306862_2308418 or NC_011144_1_2389180_2390715 | -
fatty-acid-CoA ligase (octadecanoate transport via vectoral Co-A coupling) | ATP [cytosol] + CoA [cytosol] + H+ [extracellular space] + ocdca [extracellular space] => 2 H+ [cytosol] + AMP [cytosol] + PPi [cytosol] + strcoa [cytosol] | several | 6.2.1.2, 6.2.1.3 | NC_011144_1_2306862_2308418 or NC_011144_1_2389180_2390715 | -
Stearoyl-CoA hydrolase | H2O + strcoa => H+ + CoA + ocdca | cytosol | 3.1.2.2 | - | -
acyl-coenzyme A ligase | ATP + CoA + ocdca => H+ + AMP + PPi + strcoa | cytosol | 6.2.1.2, 6.2.1.3 | NC_011144_1_2306862_2308418 or NC_011144_1_2389180_2390715 | -
fatty-acid-CoA ligase (octadecenoate transport via vectoral Co-A coupling) | ATP [cytosol] + CoA [cytosol] + H+ [extracellular space] + octadecenoate [extracellular space] => H+ [cytosol] + AMP [cytosol] + PPi [cytosol] + Octadecenoyl-CoA [cytosol] | several | 6.2.1.2, 6.2.1.3 | NC_011144_1_2306862_2308418 or NC_011144_1_2389180_2390715 | -
fatty-acid-CoA ligase (hexanoate transport via vectoral Co-A coupling) | ATP [cytosol] + CoA [cytosol] + H+ [extracellular space] + Hexanoate [extracellular space] => 2 H+ [cytosol] + AMP [cytosol] + PPi [cytosol] + Hexanoyl-CoA [cytosol] | several | 6.2.1.2, 6.2.1.3 | NC_011144_1_2306862_2308418 or NC_011144_1_2389180_2390715 | -
fatty-acid-CoA ligase (octanoate transport via vectoral Co-A coupling) | ATP [cytosol] + CoA [cytosol] + H+ [extracellular space] + octanoate [extracellular space] => 2 H+ [cytosol] + AMP [cytosol] + PPi [cytosol] + Octanoyl-CoA [cytosol] | several | 6.2.1.2, 6.2.1.3 | NC_011144_1_2306862_2308418 or NC_011144_1_2389180_2390715 | -
octanoyl-CoA ligase | ATP + CoA + octanoate => H+ + AMP + PPi + Octanoyl-CoA | cytosol | 6.2.1.2, 6.2.1.3 | NC_011144_1_2306862_2308418 or NC_011144_1_2389180_2390715 | -
fatty-acid--CoA ligase (octadecynoate) | ATP + CoA + octadecynoate => AMP + PPi + Octadecynoyl-CoA | cytosol | 6.2.1.2, 6.2.1.3 | NC_011144_1_2306862_2308418 or NC_011144_1_2389180_2390715 | -
fatty-acid--CoA ligase (Iso-C16:1) | ATP + CoA + Fatty acid (Iso-C16:1) <=> H+ + AMP + PPi + Iso-C16:1 CoA | cytosol | 6.2.1.2, 6.2.1.3 | NC_011144_1_2306862_2308418 or NC_011144_1_2389180_2390715 | -
fatty-acid--CoA ligase (anteiso-C17:1) | ATP + CoA + Fatty acid (Anteiso-C17:1) <=> H+ + AMP + PPi + Anteiso-C17:1 CoA | cytosol | 6.2.1.2, 6.2.1.3 | NC_011144_1_2306862_2308418 or NC_011144_1_2389180_2390715 | -
fatty-acid--CoA ligase (Iso-C17:1) | ATP + CoA + Fatty acid (Iso-C17:1) <=> H+ + AMP + PPi + Iso-C17:1 CoA | cytosol | 6.2.1.2, 6.2.1.3 | NC_011144_1_2306862_2308418 or NC_011144_1_2389180_2390715 | -
fatty-acid--CoA ligase (Iso-C14:0) | ATP + CoA + fa1 => AMP + PPi + Iso-C14:0 CoA | cytosol | 6.2.1.2, 6.2.1.3 | NC_011144_1_2306862_2308418 or NC_011144_1_2389180_2390715 | -
fatty-acid--CoA ligase (anteiso-C15:0) | ATP + CoA + fa4 => AMP + PPi + Anteiso-C15:0 CoA | cytosol | 6.2.1.2, 6.2.1.3 | NC_011144_1_2306862_2308418 or NC_011144_1_2389180_2390715 | -
fatty-acid--CoA ligase (Iso-C15:0) | ATP + CoA + fa3 => AMP + PPi + Iso-C15:0 CoA | cytosol | 6.2.1.2, 6.2.1.3 | NC_011144_1_2306862_2308418 or NC_011144_1_2389180_2390715 | -
fatty-acid--CoA ligase (Iso-C16:0) | ATP + CoA + fa6 => AMP + PPi + Iso-C16:0 CoA | cytosol | 6.2.1.2, 6.2.1.3 | NC_011144_1_2306862_2308418 or NC_011144_1_2389180_2390715 | -
fatty-acid--CoA ligase (Iso-C17:0) | ATP + CoA + fa11 => AMP + PPi + Iso-C17:0 CoA | cytosol | 6.2.1.2, 6.2.1.3 | NC_011144_1_2306862_2308418 or NC_011144_1_2389180_2390715 | -
Icosanoyl-CoA hydrolase | H2O + Icosanoyl-CoA => 2 H+ + CoA + Arachidic acid | cytosol | 3.1.2.2 | - | -
Oleoyl-CoA hydrolase | H2O + Oleoyl-CoA => H+ + CoA + Oleate | cytosol | 3.1.2.2 | - | -
acyl coa transferase (c18:1(c9)) | ATP + CoA + Oleate => H+ + AMP + PPi + cis-octadec-9-enoyl-coa | cytosol | 6.2.1.2, 6.2.1.3 | NC_011144_1_2306862_2308418 or NC_011144_1_2389180_2390715 | -
Linoleoyl-CoA hydrolase | H2O + Linoleoyl-CoA => 2 H+ + CoA + Linoleate | cytosol | 3.1.2.2 | - | -
rxn11713 | H2O + alpha-Linolenoyl-CoA => 2 H+ + CoA + Linolenate | cytosol | 3.1.2.2 | - | -
rxn11714 | H2O + (5Z,8Z,11Z,14Z,17Z)-Icosapentaenoyl-CoA => 2 H+ + CoA + Eicosapentaenoic acid | cytosol | 3.1.2.2 | - | -
rxn11715 | H2O + (4Z,7Z,10Z,13Z,16Z,19Z)-Docosahexaenoyl-CoA => 2 H+ + CoA + Docosahexaenoic acid | cytosol | 3.1.2.2 | - | -
rxn11716 | H2O + gamma-Linolenoyl-CoA => 2 H+ + CoA + Gamolenic acid | cytosol | 3.1.2.2 | - | -
rxn11717 | H2O + 8,11,14-Icosatrienoyl-CoA => 2 H+ + CoA + 8,11,14-Icosatrienoate | cytosol | 3.1.2.2 | - | -
rxn11718 | H2O + Arachidonyl-CoA => 2 H+ + CoA + Arachidonate | cytosol | 3.1.2.2 | - | -

Genes: NC_011144_1_2306862_2308418, NC_011144_1_2389180_2390715